Glucosinolate biosynthesis in Listeria monocytogenes serotype 4a (strain HCC23)
Subsystem of Path2Models BMID000000141472, a genome-scale metabolic model of Listeria monocytogenes serotype 4a (strain HCC23). It holds 3 reactions and 2 genes.
The model assigns no subsystems; reactions are grouped by the KEGG pathway of their KEGG reaction, so a group may be only a fragment of its pathway. Arrows are two-way because the pipeline did not curate directions.

1. L-Valine:2-oxoglutarate aminotransferase, EC 2.6.1.42, 2.6.1.6
   3-methyl-2-oxobutanoate + L-glutamate <-> L-valine zwitterion + 2-oxoglutarate  (intracellular)
   Genes: LMHCC_1644 or MetaCyc_GIW4_1675_MONOMER

2. L-Isoleucine:2-oxoglutarate aminotransferase, EC 2.6.1.42, 2.6.1.67
   2-oxoglutarate + L-isoleucine zwitterion <-> (S)-3-methyl-2-oxovalerate + L-glutamate  (intracellular)
   Genes: LMHCC_1644 or MetaCyc_GIW4_1675_MONOMER

3. L-Leucine:2-oxoglutarate aminotransferase, EC 2.6.1.42, 2.6.1.6, 2.6.1.67
   4-methyl-2-oxopentanoate + L-glutamate <-> L-leucine zwitterion + 2-oxoglutarate  (intracellular)
   Genes: LMHCC_1644 or MetaCyc_GIW4_1675_MONOMER

Genes: LMHCC_1644, MetaCyc_GIW4_1675_MONOMER